One subsystem of GCA_003086375-draft (mjrimon/Sulfolobus-panGEM), a genome-scale metabolic model of an organism or community that the file does not name: 22 reactions and 1 gene.

- 3-Hydroxypropanoyl-CoA ⇌ H2O + Acrylyl-CoA in the cytosol. 3-Hydroxypropionyl-CoA hydro-lyase (EC 4.2.1.17), encoded by PVU70008.1.
- 3-Hydroxyisovaleryl-CoA ⇌ H2O + H+ + Dimethylacryloyl-CoA in the cytosol. 3-Hydroxyisopentyl-CoA hydro-lyase (EC 4.2.1.17), encoded by PVU70008.1.
- (S)-3-Hydroxydodecanoyl-CoA ⇌ H2O + (2E)-Dodecenoyl-CoA in the cytosol. (S)-3-Hydroxydodecanoyl-CoA hydro-lyase (EC 4.2.1.17), encoded by PVU70008.1.
- 2-methyl-3-hydroxy-butyryl-CoA ⇌ H2O + Tiglyl-CoA in the cytosol. (2S,3S)-3-Hydroxy-2-methylbutanoyl-CoA hydro-liase (EC 4.2.1.17), encoded by PVU70008.1.
- H2O + H+ + Tiglyl-CoA ⇌ 3-Hydroxy-2-methyl-butyryl-CoA in the cytosol. Enoyl-CoA-hydratase-1 (EC 4.2.1.17), encoded by PVU70008.1.
- H2O + Methacrylyl-CoA ⇌ (S)-3-Hydroxyisobutyryl-CoA in the cytosol. (S)-3-Hydroxyisobutyryl-CoA hydro-lyase (EC 4.2.1.17), encoded by PVU70008.1.
- (S)-3-Hydroxyhexadecanoyl-CoA ⇌ H2O + (2E)-Hexadecenoyl-CoA in the cytosol. (S)-3-Hydroxyhexadecanoyl-CoA hydro-lyase (EC 4.2.1.17), encoded by PVU70008.1.
- (S)-3-Hydroxytetradecanoyl-CoA ⇌ H2O + (2E)-Tetradecenoyl-CoA in the cytosol. (S)-3-Hydroxytetradecanoyl-CoA hydro-lyase (EC 4.2.1.17), encoded by PVU70008.1.
- (S)-Hydroxydecanoyl-CoA ⇌ H2O + (2E)-Decenoyl-CoA in the cytosol. (S)-Hydroxydecanoyl-CoA hydro-lyase (EC 4.2.1.17), encoded by PVU70008.1.
- (S)-Hydroxyoctanoyl-CoA ⇌ H2O + (2E)-Octenoyl-CoA in the cytosol. (S)-Hydroxyoctanoyl-CoA hydro-lyase (EC 4.2.1.17), encoded by PVU70008.1.
- (S)-Hydroxyhexanoyl-CoA ⇌ H2O + (2E)-Hexenoyl-CoA in the cytosol. (S)-Hydroxyhexanoyl-CoA hydro-lyase (EC 4.2.1.17), encoded by PVU70008.1.
- H2O + cis-2-Methyl-5-isopropylhexa-2,5-dienoyl-CoA ⇌ 3-Hydroxy-2,6-dimethyl-5-methylene-heptanoyl-CoA in the cytosol. cis-2-Methyl-5-isopropylhexa-2,5-dienoyl-CoA hydro-lyase (EC 4.2.1.17), encoded by PVU70008.1.
- H2O + trans-2-Methyl-5-isopropylhexa-2,5-dienoyl-CoA ⇌ 3-Hydroxy-2,6-dimethyl-5-methylene-heptanoyl-CoA in the cytosol. trans-2-Methyl-5-isopropylhexa-2,5-dienoyl-CoA hydro-lyase (EC 4.2.1.17), encoded by PVU70008.1.
- H2O + 5-Carboxy-2-pentenoyl-CoA ⇌ H+ + (3S)-3-Hydroxyadipyl-CoA in the cytosol. (3S)-3-hydroxyacyl-CoA hydro-lyase (EC 4.2.1.17), encoded by PVU70008.1.
- (S)-3-Hydroxyacyl-CoA ⇌ H2O + trans-2-Enoyl-CoA in the cytosol. (3S)-3-Hydroxyacyl-CoA hydro-lyase (EC 4.2.1.17), encoded by PVU70008.1.
- (R)-3-Hydroxyacyl-CoA ⇌ H2O + cis-2,3-Dehydroacyl-CoA in the cytosol. (3R)-3-Hydroxyacyl-CoA hydro-lyase (EC 4.2.1.17), encoded by PVU70008.1.
- 3-Hydroxy-OPC8-CoA ⇌ H2O + trans-2-Enoyl-OPC8-CoA in the cytosol. rxn07679 (EC 4.2.1.17), encoded by PVU70008.1.
- 3-Hydroxy-OPC6-CoA ⇌ H2O + trans-2-Enoyl-OPC6-CoA in the cytosol. rxn07683 (EC 4.2.1.17), encoded by PVU70008.1.
- 3-Hydroxy-OPC4-CoA ⇌ H2O + trans-2-Enoyl-OPC4-CoA in the cytosol. rxn07687 (EC 4.2.1.17), encoded by PVU70008.1.
- H2O + (2E)-5-Methylhexa-2,4-dienoyl-CoA ⇌ 3-Hydroxy-5-methylhex-4-enoyl-CoA in the cytosol. 3-hydroxy-5-methylhex-4-enoyl-CoA hydro-lyase (EC 4.2.1.17), encoded by PVU70008.1.
- (S)-3-Hydroxyoctadecanoyl-CoA ⇌ H2O + (2E)-Octadecenoyl-CoA in the cytosol. 3-hydroxyacyl-CoA dehydratase (3-hydroxyoctadecanoyl-CoA) (EC 4.2.1.17), encoded by PVU70008.1.
- H2O + H+ + Methacrylyl-CoA ⇌ 3-Hydroxyisobutyryl-CoA in the cytosol. Enoyl-CoA hydratase (EC 4.2.1.17), encoded by PVU70008.1.

Subsystem: Spodoptera littoralis pheromone biosynthesis